Pathway: Steroid degradation - Mycobacterium tuberculosis CCDC5079
KEGG pathway mtur00984
Organism: Mycobacterium tuberculosis CCDC5079 (Prokaryotes > Bacteria > Actinomycetota > Mycobacterium)
The steps and any description are KEGG's general ones. This genome's genes are matched to them by orthology.
Class: Metabolism > Xenobiotics biodegradation and metabolism

## Reactions
Cholesterol => Cholest-4-en-3-one. Cholesterol + Oxygen <=> Cholest-4-en-3-one + Hydrogen peroxide (R01459, EC 1.1.3.6). Catalysed by cholesterol oxidase: choD (CFBS_3613).
Cholest-4-en-3-one => Delta4-Dafachronic acid. Cholest-4-en-3-one + 6 Reduced ferredoxin + 6 H+ + 3 Oxygen <=> Delta4-Dafachronic acid + 6 Oxidized ferredoxin + 4 H2O (R11357, EC 1.14.15.29). Catalysed by cholest-4-en-3-one 26-monooxygenase: cyp125 (CFBS_3761).
Androstenedione => Androsta-1,4-diene-3,17-dione. Androstenedione + Acceptor <=> Androsta-1,4-diene-3,17-dione + Reduced acceptor (R09884, EC 1.3.99.4). Catalysed by 3-oxosteroid 1-dehydrogenase: CFBS_3753.
Androsta-1,4-diene-3,17-dione => 9alpha-Hydroxyandrosta-1,4-diene-3,17-dione. Androsta-1,4-diene-3,17-dione + 2 Reduced ferredoxin + 2 H+ + Oxygen <=> 9alpha-Hydroxyandrosta-1,4-diene-3,17-dione + 2 Oxidized ferredoxin + H2O (R09860, EC 1.14.15.30). Catalysed by 3-ketosteroid 9alpha-monooxygenase subunit A: CFBS_3742; 3-ketosteroid 9alpha-monooxygenase subunit B: hmp (CFBS_3788).
3-Hydroxy-9,10-secoandrosta-1,3,5(10)-triene-9,17-dione => 3,4-Dihydroxy-9,10-secoandrosta-1,3,5(10)-triene-9,17-dione. 3-Hydroxy-9,10-secoandrosta-1,3,5(10)-triene-9,17-dione + Reduced FMN + Oxygen <=> 3,4-Dihydroxy-9,10-secoandrosta-1,3,5(10)-triene-9,17-dione + FMN + H2O (R09819, EC 1.14.14.12). Catalysed by 3-hydroxy-9,10-secoandrosta-1,3,5(10)-triene-9,17-dione monooxygenase: CFBS_3787; 3-hydroxy-9,10-secoandrosta-1,3,5(10)-triene-9,17-dione monooxygenase reductase component: CFBS_3784.
3,4-Dihydroxy-9,10-secoandrosta-1,3,5(10)-triene-9,17-dione => 3-Hydroxy-5,9,17-trioxo-4,5:9,10-disecoandrosta-1(10),2-dien-4-oate. 3,4-Dihydroxy-9,10-secoandrosta-1,3,5(10)-triene-9,17-dione + Oxygen <=> 3-Hydroxy-5,9,17-trioxo-4,5:9,10-disecoandrosta-1(10),2-dien-4-oate (R04597, EC 1.13.11.25). Catalysed by 3,4-dihydroxy-9,10-secoandrosta-1,3,5(10)-triene-9,17-dione 4,5-dioxygenase: bphC (CFBS_3785).
3-Hydroxy-5,9,17-trioxo-4,5:9,10-disecoandrosta-1(10),2-dien-4-oate => 3-[(3aS,4S,7aS)-7a-Methyl-1,5-dioxo-octahydro-1H-inden-4-yl]propanoate. 3-Hydroxy-5,9,17-trioxo-4,5:9,10-disecoandrosta-1(10),2-dien-4-oate + H2O <=> 3-[(3aS,4S,7aS)-7a-Methyl-1,5-dioxo-octahydro-1H-inden-4-yl]propanoate + (2Z,4Z)-2-Hydroxyhexa-2,4-dienoate (R09883, EC 3.7.1.17). Catalysed by 4,5:9,10-diseco-3-hydroxy-5,9,17-trioxoandrosta-1(10),2-diene-4-oate hydrolase: bphD (CFBS_3786).
3-[(3aS,4S,7aS)-7a-Methyl-1,5-dioxo-octahydro-1H-inden-4-yl]propanoate => 3-[(3aS,4S,7aS)-7a-Methyl-1,5-dioxo-octahydro-1H-inden-4-yl]propanoyl-CoA. ATP + 3-[(3aS,4S,7aS)-7a-Methyl-1,5-dioxo-octahydro-1H-inden-4-yl]propanoate + CoA <=> AMP + Diphosphate + 3-[(3aS,4S,7aS)-7a-Methyl-1,5-dioxo-octahydro-1H-inden-4-yl]propanoyl-CoA (R10769, EC 6.2.1.41). Catalysed by HIP---CoA ligase: fadD3 (CFBS_3777).
Cholest-4-en-3-one => (25R)-3-Oxocholest-4-en-26-oate. Cholest-4-en-3-one + 6 Reduced [2Fe-2S] ferredoxin + 3 Oxygen <=> (25R)-3-Oxocholest-4-en-26-oate + 6 Oxidized [2Fe-2S] ferredoxin + 4 H2O (R11361, EC 1.14.15.28). Catalysed by cholest-4-en-3-one 26-monooxygenase: cyp142 (CFBS_3734).
Cholesterol => Cholest-4-en-3-one. Cholesterol + NAD+ <=> Cholest-4-en-3-one + NADH + H+ (R09920, EC 1.1.1.145, 5.3.3.1). Catalysed by 3beta-hydroxy-Delta5-steroid dehydrogenase / steroid Delta-isomerase: CFBS_1174.
5alpha-Androstane-3,17-dione => Androstenedione. 5alpha-Androstane-3,17-dione + Acceptor <=> Androstenedione + Reduced acceptor (R01834, EC 1.3.99.5). Catalysed by 3-oxo-5alpha-steroid 4-dehydrogenase: CFBS_1909.
5-Androstene-3,17-dione <=> Androstenedione (R09955, EC 5.3.3.1). Catalysed by steroid Delta-isomerase: CFBS_0799.
